AGORA2 Escherichia coli MP021552 7: Alanine and aspartate metabolism
Organism: Escherichia coli MP021552 7
12 reactions and 18 genes.

1. Alanine Racemase (ALAR), EC 5.1.1.1
   L-alanine <=> D-alanine  (cytosol)
   Genes: 1116132.3.1918.peg or 1116132.3.2072.peg

2. D-alanine--D-alanine ligase (EC 6.3.2.4) (ALAALA)
   2 D-alanine + ATP => ADP + D-Alanyl-D-alanine + H+ + phosphate  (cytosol)

3. D-Amino acid dehydrogenase (DAAD), EC 1.4.99.1
   D-alanine + FAD + H2O => FADH2 + Ammonium + Pyruvate  (cytosol)
   Genes: ECMP0215527_RS10550 or WP_001266908.1

4. N-Acetyl-L-Aspartate Amidohydrolase (NACASPAH), EC 3.5.1.15
   N-acetyl-L-aspartate(2-) + H2O => Acetate + L-aspartate  (cytosol)
   Genes: ECMP0215527_RS13510

5. Argininosuccinate Synthase (ARGSS), EC 6.3.4.5
   L-aspartate + ATP + L-citrulline => AMP + N(omega)-(L-Arginino)succinate + H+ + Diphosphate  (cytosol)
   Genes: 1116132.3.4207_23.peg

6. Argininosuccinate Lyase (ARGSL), EC 4.3.2.1
   N(omega)-(L-Arginino)succinate <=> L-arginine + Fumarate  (cytosol)
   Genes: 1116132.3.2025_25.peg or 1116132.3.5055_26.peg

7. Asparagine Synthase (Glutamine-Hydrolysing) (ASNS1), EC 6.3.5.4
   L-aspartate + ATP + L-glutamine + H2O => AMP + L-asparagine + L-glutamate + H+ + Diphosphate  (cytosol)
   Genes: 1116132.3.1291_11.peg

8. L Aspartate ammonia ligase ADP forming (ASPNH4L)
   L-aspartate + ATP + Ammonium <=> ADP + L-asparagine + H+ + phosphate  (cytosol)
   Genes: ECMP0215527_RS19965 or WP_001679501.1

9. L-Asparagine Amidohydrolase / Cyanoamino Acid Metabolism / Nitrogen Metabolism Ec:3.5.1.1 Ec:3.5.1.38 (r0127)
   L-asparagine + H2O => L-aspartate + Ammonium  (cytosol)
   Genes: 1116132.3.2666_16.peg or 1116132.3.3910_15.peg

10. asparagine synthetase (ASNS2), EC 6.3.1.1
   L-aspartate + ATP + Ammonium => AMP + L-asparagine + H+ + Diphosphate  (cytosol)
   Genes: 1116132.3.4840.peg

11. L-aspartase (ASPT), EC 4.3.1.1
   L-aspartate => Fumarate + Ammonium  (cytosol)
   Genes: ECMP0215527_RS26525 or WP_001608297.1

12. Aspartate Transaminase (ASPTA), EC 2.6.1.1
   2-Oxoglutarate + L-aspartate <=> L-glutamate + Oxaloacetate  (cytosol)
   Genes: 1116132.3.1674.peg or 1116132.3.5514.peg